TRUNC_070 (petemeng/metagenomics-best-practices): reductive TCA cycle I
Organism: an organism or community that the file does not name
19 reactions and 8 genes.

1. Isocitrate:NADP+ oxidoreductase (decarboxylating), EC 1.1.1.42
   NADP + Isocitrate → CO2 + NADPH + 2-Oxoglutarate  (cytosol)
   Genes: TRUNC_070__k141_38121_10

2. (S)-malate:NAD+ oxidoreductase, EC 1.1.1.37
   NAD + L-Malate ⇌ H+ + NADH + Oxaloacetate  (cytosol)
   Genes: TRUNC_070__k141_49171_18

3. (S)-malate hydro-lyase (fumarate-forming), EC 4.2.1.2
   L-Malate ⇌ H2O + Fumarate  (cytosol)
   Genes: TRUNC_070__k141_22112_12

4. fumarate reductase, EC 1.3.5.1
   Fumarate + Menaquinol 8 → Succinate + Menaquinone 8  (cytosol)
   Genes: TRUNC_070__k141_16170_11

5. Succinate:CoA ligase (ADP-forming), EC 6.2.1.5
   ATP + CoA + Succinate ⇌ ADP + Phosphate + Succinyl-CoA  (cytosol)
   Genes: (TRUNC_070__k141_13458_22 or TRUNC_070__k141_20443_88) and (TRUNC_070__k141_13458_23 or TRUNC_070__k141_20443_89)

6. fumarate reductase complex (i.e. FRD, involved in anaerobic respiration, repressed in aerobic respiration), EC 1.3.5.1
   Succinate + Ubiquinone-8 → Fumarate + Ubiquinol-8  (cytosol)
   Genes: TRUNC_070__k141_16170_11

7. fumarate reductase, EC 1.3.5.1
   Fumarate + 2-Demethylmenaquinol 8 → Succinate + 2-Demethylmenaquinone 8  (cytosol)
   Genes: TRUNC_070__k141_16170_11

8. Succinic dehydrogenase, EC 1.3.5.1
   Succinate + Ubiquinone-6 → Fumarate + Ubiquinol-6  (cytosol)
   Genes: TRUNC_070__k141_16170_11

9. fumarate reductase, EC 1.3.5.1
   Fumarate + Menaquinol6 → Succinate + Menaquinone6  (cytosol)
   Genes: TRUNC_070__k141_16170_11

10. succinate dehydrogenase (menaquinol 7:0 proton), EC 1.3.5.1
   Fumarate [cytosol] + mql7 [extracellular space] ⇌ Succinate [cytosol] + Menaquinone 7 [extracellular space]
   Genes: TRUNC_070__k141_16170_11

11. succinate dehydrogenase (methylmenaquinol 7: 0proton), EC 1.3.5.1
   Fumarate [cytosol] + methymenaquinol 7 [extracellular space] → Succinate [cytosol] + methylmenaquinone 7 [extracellular space]
   Genes: TRUNC_070__k141_16170_11

12. Isocitrate:NADP+ oxidoreductase (decarboxylating), EC 1.1.1.42
   NADP + Isocitrate ⇌ H+ + NADPH + Oxalosuccinate  (cytosol)
   Genes: TRUNC_070__k141_38121_10

13. oxalosuccinate carboxy-lyase (2-oxoglutarate-forming), EC 1.1.1.42
   H+ + Oxalosuccinate → CO2 + 2-Oxoglutarate  (cytosol)
   Genes: TRUNC_070__k141_38121_10

14. Isocitrate:NADP+ oxidoreductase, EC 1.1.1.42
   NADP + D-threo-Isocitric acid ⇌ H+ + NADPH + Oxalosuccinate  (cytosol)
   Genes: TRUNC_070__k141_38121_10

15. Isocitrate:NADP+ oxidoreductase, EC 1.1.1.42
   NADP + D-erythro-Isocitric acid ⇌ H+ + NADPH + Oxalosuccinate  (cytosol)
   Genes: TRUNC_070__k141_38121_10

16. Itaconate:CoA ligase (ADP-forming), EC 6.2.1.5
   H+ + ATP + CoA + Itaconate ⇌ ADP + Phosphate + Itaconyl-CoA  (cytosol)
   Genes: (TRUNC_070__k141_13458_22 or TRUNC_070__k141_20443_88) and (TRUNC_070__k141_13458_23 or TRUNC_070__k141_20443_89)

17. 3-(3,5-Diiodo-4-hydroxyphenyl)lactate:NAD+ oxidoreductase, EC 1.1.1.37
   NAD + 3-(3,5-Diiodo-4-hydroxyphenyl)lactate ⇌ H+ + NADH + 3,5-Diiodo-4-hydroxyphenylpyruvate  (cytosol)
   Genes: TRUNC_070__k141_49171_18

18. Isocitrate:NADP+ oxidoreductase (decarboxylating), EC 1.1.1.42
   NADP + D-threo-Isocitric acid → CO2 + NADPH + 2-Oxoglutarate  (cytosol)
   Genes: TRUNC_070__k141_38121_10

19. Isocitrate:NADP+ oxidoreductase (decarboxylating), EC 1.1.1.42
   NADP + D-erythro-Isocitric acid → CO2 + NADPH + 2-Oxoglutarate  (cytosol)
   Genes: TRUNC_070__k141_38121_10

Genes: TRUNC_070__k141_38121_10, TRUNC_070__k141_49171_18, TRUNC_070__k141_13458_22, TRUNC_070__k141_20443_88, TRUNC_070__k141_13458_23, TRUNC_070__k141_20443_89, TRUNC_070__k141_22112_12, TRUNC_070__k141_16170_11